Triacylglycerol Degradation TG(18:2(9Z,12Z)/22:0/20:1(11Z)) (SMP0013172, PW014036)

Organism: Arabidopsis thaliana
Category: Metabolite Pathway / Metabolic

Reactions:
1. Water + TG(18:2(9Z,12Z)/22:0/20:1(11Z)) => DG(18:2(9Z,12Z)/22:0/0:0) + Hydrogen Ion + 11Z-Eicosenoic acid; catalyst: triacylglycerol lipase (SDP1); EC 3.1.1.3
2. DG(18:2(9Z,12Z)/22:0/0:0) + Water => MG(0:0/22:0/0:0) + Linoleic acid + Hydrogen Ion; catalyst: diglyceride lipase (?); EC 3.1.1.34/3.1.1.79
3. MG(0:0/22:0/0:0) => MG(22:0/0:0/0:0); spontaneous
4. Water + MG(22:0/0:0/0:0) => Glycerol + Hydrogen Ion + Behenic acid; catalyst: acylhydrolase (DSEL); EC 3.1.1.23
5. Glycerol + Adenosine triphosphate <=> Adenosine diphosphate + Hydrogen Ion + Glycerol 3-phosphate; catalyst: glycerol kinase (NHO1); EC 2.7.1.30
6. Transport: Glycerol 3-phosphate [Cytosol] => Glycerol 3-phosphate [Mitochondrial Inner Membrane]; transporter: glycerol 3-phosphate transporter (?)
7. Glycerol 3-phosphate + an electron-transfer quinone => Glycerone phosphate + electron-transfer quinol; catalyst: glycerol-3-phosphate dehydrogenase (SDP6); EC 1.1.5.3

Linked pathways:
diacylglycerol and triacylglycerol biosynthesis via TG(18:2(9Z,12Z)/22:0/20:1(11Z))

Proteins:
glycerol kinase (NHO1, Q9M8L4); acylhydrolase (DSEL, O49523); glycerol 3-phosphate transporter (?, Z0Z000); glycerol-3-phosphate dehydrogenase (SDP6, Q9SS48); diglyceride lipase (?, Z0Z000); triacylglycerol lipase (SDP1, Q9LZA6)

Metabolites:
11Z-Eicosenoic acid; Adenosine diphosphate; Adenosine triphosphate; Behenic acid; DG(18:2(9Z,12Z)/22:0/0:0); Glycerol; Glycerol 3-phosphate; Glycerone phosphate; Hydrogen Ion; Linoleic acid; MG(0:0/22:0/0:0); MG(22:0/0:0/0:0); TG(18:2(9Z,12Z)/22:0/20:1(11Z)); Water; an electron-transfer quinone; electron-transfer quinol

Summary:
In higher plants, the primary seed storage reserve is triacylglycerol rather than carbohydrates. Thus, triacylglycerol degradation is an important pathway from which plants obtain energy for growth. First, triacylglycerol lipase, an enzyme localized to the oil body (storage vacuole) membrane, catalyzes the conversion of a triglyceride into a 1,2-diglyceride. Second, the predicted enzyme diglyceride lipase (coloured orange in the image) is theorized to catalyze the conversion of a 1,2-diglyceride iinto a 2-acylglycerol. Third, a 2-acylglycerol is spontaneously converted into a 1-monoglyceride. Fourth, acylhydrolase catalyzes the conversion of a 1-monoglyceride into glycerol. Fifth, glycerol kinase catalyzes the conversion of glycerol into glycerol 3-phosphate. Sixth, glycerol-3-phosphate dehydrogenase (coloured dark green in the image), localized to the mitochondrial inner membrane, catalyzes the conversion of glycerol 3-phosphate into glycerone phosphate.

References:
PMID 22303259, PMID 21477884, PMID 14756771, PMID 12586344, PMID 11130712, PMID 27862469, PMID 11130713